# Arginine and proline metabolism - Chlamydia trachomatis IU888
KEGG pathway ctra00330
Organism: Chlamydia trachomatis IU888 (Prokaryotes > Bacteria > Chlamydiota > Chlamydia)
Derived from the reference map by orthology, which does not show that the pathway is active here.
Class: Metabolism > Amino acid metabolism

Reactions
- L-Arginine => Agmatine. L-Arginine <=> Agmatine + CO2 (R00566, EC 4.1.1.19). Catalysed by arginine decarboxylase: BN442_3761.
- L-erythro-4-Hydroxyglutamate => (4R)-4-Hydroxy-2-oxoglutarate. L-erythro-4-Hydroxyglutamate + 2-Oxoglutarate <=> (4R)-4-Hydroxy-2-oxoglutarate + L-Glutamate (R05052, EC 2.6.1.1). Catalysed by aspartate aminotransferase: aspC (BN442_6461).
